iCTH667 (maranasgroup/iCTH669): Valine, leucine and isoleucine biosynthesis
Organism: an organism or community that the file does not name
7 reactions and 7 genes.
The model file names no subsystems; reactions are grouped by the subsystem or pathway that their identifiers have in BiGG, VMH, KEGG or MetaCyc, so a group may be only a fragment of its pathway.

1. Methylmalate oxidoreductase(NAD) (MMOR), EC 1.1.1.85
   NAD_c + D erythro 3 Methylmalate c → 2 Oxobutyrate c + CO2_c + NADH_c  (cytosol)
   Genes: CLO1313_RS14645_CDS_1 [CLO1313_RS14645]

2. Acetolactate synthase, 2-Aceto-2-hydroxybutanoate forming (ACAS_2ahbut), EC 2.2.1.6
   2 Hydroxyethyl ThPP c + 2 Oxobutyrate c → 2 Aceto 2 hydroxybutanoate c + TPP_c  (cytosol)
   Genes: CLO1313_RS00530_CDS_1 [CLO1313_RS00530] or CLO1313_RS00535_CDS_1 [CLO1313_RS00535] or CLO1313_RS01575_CDS_1 [CLO1313_RS01575]

3. Ketol-acid reductoisomerase (KARI), EC 1.1.1.86, 5.4.99.3
   2 Aceto 2 hydroxybutanoate c ⇌ (R)-3-Hydroxy-3-methyl-2-oxopentanoate  (cytosol)
   Genes: CLO1313_RS00540_CDS_1 [CLO1313_RS00540]

4. Ketol-acid reductoisomerase, (R)-2,3-Dihydroxy-3-methylpentanoate forming (KARI_23dhmp), EC 1.1.1.86
   2 3 Dihydroxy 3 methylvalerate c + NADP_c ⇌ (R)-3-Hydroxy-3-methyl-2-oxopentanoate + H plus c + NADPH_c  (cytosol)
   Genes: CLO1313_RS00540_CDS_1 [CLO1313_RS00540]

5. Ketol-acid reductoisomerase, (R)-2,3-Dihydroxy-3-methylbutanoate forming (KARI_23dhmb), EC 1.1.1.86
   2 3 Dihydroxy isovalerate c + NADP_c ⇌ 2 Oxo 3 hydroxyisovalerate c + H plus c + NADPH_c  (cytosol)
   Genes: CLO1313_RS00540_CDS_1 [CLO1313_RS00540]

6. Ketol-acid reductoisomerase,  3-Hydroxy-3-methyl-2-oxobutanoic acid forming (KARI_3hmoa), EC 1.1.1.86, 5.4.99.3
   ALCTT_c ⇌ 2 Oxo 3 hydroxyisovalerate c  (cytosol)
   Genes: CLO1313_RS00540_CDS_1 [CLO1313_RS00540]

7. (R)-2-Methylmalate hydro-lyase (MMHL), EC 4.2.1.35
   Citramalate_c ⇌ Citraconate_c + H2O_c  (cytosol)
   Genes: CLO1313_RS14655_CDS_1 [CLO1313_RS14655] or CLO1313_RS14650_CDS_1 [CLO1313_RS14650]